ecModel (SysBioChalmers/EnzymeConstrained_humanModels): Pentose and glucuronate interconversions
Organism: Homo sapiens
12 reactions and 11 genes.
The model file names no subsystems; reactions are grouped by the subsystem or pathway that their identifiers have in BiGG, VMH, KEGG or MetaCyc, so a group may be only a fragment of its pathway.

1. (No1)
   H+ [cytosol] + L-xylulose [cytosol] + NADPH [cytosol] + 0.000185185 prot_Q7Z4W1 [extracellular] -> NADP+ [cytosol] + xylitol [cytosol]
   Genes: DCXR

2. (arm)
   NAD+ + xylitol -> pmet_HMR_4591  (cytosol)
   Genes: PECR or MECR

3. (reversible) (arm)
   NADP+ + xylitol -> pmet_HMR_4592_REV  (cytosol)
   Genes: AKR1B1 or AKR1B10

4. (arm)
   D-xylose + H+ + NADPH -> pmet_HMR_4592  (cytosol)
   Genes: AKR1B1 or AKR1B10

5. (arm)
   H+ + L-arabinose + NADPH -> pmet_HMR_8341  (cytosol)
   Genes: AKR7A2 or AKR1B1 or AKR1A1

6. (No1)
   ATP [cytosol] + D-ribulose [cytosol] + 2.83447e-05 prot_Q9H477 [extracellular] -> ADP [cytosol] + ribulose-5-phosphate [cytosol]
   Genes: RBKS

7. (No1)
   H2O [cytosol] + UDP-glucuronate [cytosol] + 5.08751e-08 prot_Q9Y673 [extracellular] -> D-glucuronate 1-phosphate [cytosol] + UMP [cytosol]
   Genes: ALG5

8. (No1)
   H2O [cytosol] + UDP-glucuronate [cytosol] + 0.000164366 prot_Q8NBZ7 [extracellular] -> glucuronate [cytosol] + UDP [cytosol]
   Genes: UXS1

9. (No1)
   glucuronate [cytosol] + H+ [cytosol] + NADPH [cytosol] + 4.2735e-05 prot_P14550 [extracellular] -> L-gulonate [cytosol] + NADP+ [cytosol]
   Genes: AKR1A1

10. (reversible) (No1)
   L-gulonate [cytosol] + NADP+ [cytosol] + 2.08385e-07 prot_P14550 [extracellular] -> glucuronate [cytosol] + H+ [cytosol] + NADPH [cytosol]
   Genes: AKR1A1

11. (No1)
   ADP [cytosol] + D-xylulose-5-phosphate [cytosol] + 7.93651e-06 prot_O75191 [extracellular] -> ATP [cytosol] + D-xylulose [cytosol]
   Genes: XYLB

12. (reversible) (No1)
   ATP [cytosol] + D-xylulose [cytosol] + 7.93651e-06 prot_O75191 [extracellular] -> ADP [cytosol] + D-xylulose-5-phosphate [cytosol]
   Genes: XYLB

Genes: DCXR, PECR, MECR, AKR1B1, AKR1B10, XYLB, AKR7A2, AKR1A1, RBKS, ALG5, UXS1